Pathway: Metabolic pathways - Desulfitobacterium hafniense DCB-2 (part 3 of 6)
KEGG pathway dhd01100
Organism: Desulfitobacterium hafniense DCB-2 (Prokaryotes > Bacteria > Clostridia > Desulfitobacterium)
Genes are placed on KEGG's reference pathway by orthology. The organism may not use every step.

Reductive citrate cycle (Arnon-Buchanan cycle) (module M00173, partly present)
10. Isocitrate <=> cis-Aconitate. Reaction R01900. No gene is listed for this step.
11. cis-Aconitate <=> Citrate. Reaction R01325. No gene is listed for this step.
12. Citrate <=> (3S)-Citryl-CoA. Reaction R01322. No gene is listed for this step.
13. (3S)-Citryl-CoA <=> Oxaloacetate + Acetyl-CoA. Reaction R00354. No gene is listed for this step.

Riboflavin biosynthesis, plants and bacteria, GTP => riboflavin/FMN/FAD (module M00125, partly present)
1. GTP <=> 2,5-Diamino-6-(5-phospho-D-ribosylamino)pyrimidin-4(3H)-one. GTP + 4 H2O <=> Formate + 2,5-Diamino-6-(5-phospho-D-ribosylamino)pyrimidin-4(3H)-one + 2 Orthophosphate (R00425, EC 3.5.4.25). Catalysed by 3,4-dihydroxy 2-butanone 4-phosphate synthase / GTP cyclohydrolase II: Dhaf_2810.
2. 2,5-Diamino-6-(5-phospho-D-ribosylamino)pyrimidin-4(3H)-one <=> 5-Amino-6-(5'-phosphoribosylamino)uracil. 2,5-Diamino-6-(5-phospho-D-ribosylamino)pyrimidin-4(3H)-one + H2O <=> 5-Amino-6-(5'-phosphoribosylamino)uracil + Ammonia (R03459, EC 3.5.4.26). Catalysed by diaminohydroxyphosphoribosylaminopyrimidine deaminase / 5-amino-6-(5-phosphoribosylamino)uracil reductase: Dhaf_2808.
3. 5-Amino-6-(5'-phosphoribosylamino)uracil <=> 5-Amino-6-(5'-phospho-D-ribitylamino)uracil. 5-Amino-6-(5'-phospho-D-ribitylamino)uracil + NADP+ <=> 5-Amino-6-(5'-phosphoribosylamino)uracil + NADPH + H+ (R03458, EC 1.1.1.193). Catalysed by diaminohydroxyphosphoribosylaminopyrimidine deaminase / 5-amino-6-(5-phosphoribosylamino)uracil reductase: Dhaf_2808.
4. 5-Amino-6-(5'-phospho-D-ribitylamino)uracil <=> 5-Amino-6-(1-D-ribitylamino)uracil. Reaction R07280. No gene is listed for this step.
5. New starting compound: D-Ribulose 5-phosphate <=> L-3,4-Dihydroxybutan-2-one 4-phosphate. D-Ribulose 5-phosphate <=> L-3,4-Dihydroxybutan-2-one 4-phosphate + Formate (R07281, EC 4.1.99.12). Catalysed by 3,4-dihydroxy 2-butanone 4-phosphate synthase / GTP cyclohydrolase II: Dhaf_2810.
6. 5-Amino-6-(1-D-ribitylamino)uracil + L-3,4-Dihydroxybutan-2-one 4-phosphate <=> 6,7-Dimethyl-8-(D-ribityl)lumazine. 5-Amino-6-(1-D-ribitylamino)uracil + L-3,4-Dihydroxybutan-2-one 4-phosphate <=> 6,7-Dimethyl-8-(D-ribityl)lumazine + 2 H2O + Orthophosphate (R04457, EC 2.5.1.78). Catalysed by 6,7-dimethyl-8-ribityllumazine synthase: Dhaf_2811.
7. 6,7-Dimethyl-8-(D-ribityl)lumazine <=> Riboflavin. 2 6,7-Dimethyl-8-(D-ribityl)lumazine <=> Riboflavin + 5-Amino-6-(1-D-ribitylamino)uracil (R00066, EC 2.5.1.9). Catalysed by riboflavin synthase: Dhaf_2809.
8. Riboflavin <=> FMN. ATP + Riboflavin <=> ADP + FMN (R00549, EC 2.7.1.26). Catalysed by riboflavin kinase / FMN adenylyltransferase: Dhaf_3672.
9. FMN <=> FAD. ATP + FMN <=> Diphosphate + FAD (R00161, EC 2.7.7.2). Catalysed by riboflavin kinase / FMN adenylyltransferase: Dhaf_3672.

Deoxyribonucleotide biosynthesis, ADP/GDP/CDP/UDP => dATP/dGTP/dCTP/dUTP (module M00053, partly present)
1. ADP <=> dADP. dADP + Thioredoxin disulfide + H2O <=> Thioredoxin + ADP (R02017, EC 1.17.4.1). Catalysed by ribonucleoside-diphosphate reductase alpha chain: Dhaf_0267.
2. dADP <=> dATP. ATP + dADP <=> ADP + dATP (R01137, EC 2.7.4.6). Catalysed by nucleoside-diphosphate kinase: Dhaf_0146.
3. New starting compound: GDP <=> dGDP. dGDP + Thioredoxin disulfide + H2O <=> GDP + Thioredoxin (R02019, EC 1.17.4.1). Catalysed by ribonucleoside-diphosphate reductase alpha chain: Dhaf_0267.
4. dGDP <=> dGTP. ATP + dGDP <=> ADP + dGTP (R01857, EC 2.7.4.6). Catalysed by nucleoside-diphosphate kinase: Dhaf_0146.
5. New starting compound: CDP <=> dCDP. dCDP + Thioredoxin disulfide + H2O <=> Thioredoxin + CDP (R02024, EC 1.17.4.1). Catalysed by ribonucleoside-diphosphate reductase alpha chain: Dhaf_0267.
6. dCDP <=> dCTP. ATP + dCDP <=> ADP + dCTP (R02326, EC 2.7.4.6). Catalysed by nucleoside-diphosphate kinase: Dhaf_0146.
7. New starting compound: UDP <=> dUDP. dUDP + Thioredoxin disulfide + H2O <=> Thioredoxin + UDP (R02018, EC 1.17.4.1). Catalysed by ribonucleoside-diphosphate reductase alpha chain: Dhaf_0267.
8. dUDP <=> dUTP. ATP + dUDP <=> ADP + dUTP (R02331, EC 2.7.4.6). Catalysed by nucleoside-diphosphate kinase: Dhaf_0146.

Menaquinone biosynthesis, chorismate (+ polyprenyl-PP) => menaquinol (module M00116, partly present)
1. Chorismate <=> Isochorismate (R01717, EC 5.4.4.2). Catalysed by menaquinone-specific isochorismate synthase: Dhaf_0469.
2. Isochorismate <=> 2-Succinyl-5-enolpyruvyl-6-hydroxy-3-cyclohexene-1-carboxylate. Isochorismate + 2-Oxoglutarate <=> 2-Succinyl-5-enolpyruvyl-6-hydroxy-3-cyclohexene-1-carboxylate + CO2 (R08165, EC 2.2.1.9). Catalysed by 2-succinyl-5-enolpyruvyl-6-hydroxy-3-cyclohexene-1-carboxylate synthase: Dhaf_0470.
3. 2-Succinyl-5-enolpyruvyl-6-hydroxy-3-cyclohexene-1-carboxylate <=> (1R,6R)-6-Hydroxy-2-succinylcyclohexa-2,4-diene-1-carboxylate. 2-Succinyl-5-enolpyruvyl-6-hydroxy-3-cyclohexene-1-carboxylate <=> (1R,6R)-6-Hydroxy-2-succinylcyclohexa-2,4-diene-1-carboxylate + Pyruvate (R08166, EC 4.2.99.20). Catalysed by 2-succinyl-6-hydroxy-2,4-cyclohexadiene-1-carboxylate synthase: Dhaf_0471.
4. (1R,6R)-6-Hydroxy-2-succinylcyclohexa-2,4-diene-1-carboxylate <=> 2-Succinylbenzoate. 2-Succinylbenzoate + H2O <=> (1R,6R)-6-Hydroxy-2-succinylcyclohexa-2,4-diene-1-carboxylate (R04031, EC 4.2.1.113). Catalysed by o-succinylbenzoate synthase: Dhaf_0474.
5. 2-Succinylbenzoate <=> 2-Succinylbenzoyl-CoA. ATP + 2-Succinylbenzoate + CoA <=> AMP + Diphosphate + 2-Succinylbenzoyl-CoA (R04030, EC 6.2.1.26). Catalysed by o-succinylbenzoate---CoA ligase: Dhaf_0473.
6. 2-Succinylbenzoyl-CoA <=> 1,4-Dihydroxy-2-naphthoyl-CoA. 2-Succinylbenzoyl-CoA <=> 1,4-Dihydroxy-2-naphthoyl-CoA + H2O (R07263, EC 4.1.3.36). Catalysed by naphthoate synthase: Dhaf_0472.
7. 1,4-Dihydroxy-2-naphthoyl-CoA <=> 1,4-Dihydroxy-2-naphthoate. Reaction R07262. No gene is listed for this step.
8. 1,4-Dihydroxy-2-naphthoate + all-trans-Polyprenyl diphosphate <=> Demethylmenaquinol. all-trans-Polyprenyl diphosphate + 1,4-Dihydroxy-2-naphthoate <=> Demethylmenaquinol + Diphosphate + CO2 (R10757, EC 2.5.1.74). Catalysed by 1,4-dihydroxy-2-naphthoate polyprenyltransferase: Dhaf_4028.
9. Demethylmenaquinol <=> Menaquinol. Demethylmenaquinol + S-Adenosyl-L-methionine <=> Menaquinol + S-Adenosyl-L-homocysteine (R09736, EC 2.1.1.163). Catalysed by demethylmenaquinone methyltransferase / 2-methoxy-6-polyprenyl-1,4-benzoquinol methylase: Dhaf_3067.

C5 isoprenoid biosynthesis, non-mevalonate pathway (module M00096, partly present)
1. D-Glyceraldehyde 3-phosphate + Pyruvate <=> 1-Deoxy-D-xylulose 5-phosphate. Pyruvate + D-Glyceraldehyde 3-phosphate <=> 1-Deoxy-D-xylulose 5-phosphate + CO2 (R05636, EC 2.2.1.7). Catalysed by 1-deoxy-D-xylulose-5-phosphate synthase: Dhaf_3488.
2. 1-Deoxy-D-xylulose 5-phosphate <=> 2-C-Methyl-D-erythritol 4-phosphate. 2-C-Methyl-D-erythritol 4-phosphate + NADP+ <=> 1-Deoxy-D-xylulose 5-phosphate + NADPH + H+ (R05688, EC 1.1.1.267). Catalysed by 1-deoxy-D-xylulose-5-phosphate reductoisomerase: Dhaf_3702.
3. 2-C-Methyl-D-erythritol 4-phosphate <=> 4-(Cytidine 5'-diphospho)-2-C-methyl-D-erythritol. 2-C-Methyl-D-erythritol 4-phosphate + CTP <=> 4-(Cytidine 5'-diphospho)-2-C-methyl-D-erythritol + Diphosphate (R05633, EC 2.7.7.60). Catalysed by 2-C-methyl-D-erythritol 4-phosphate cytidylyltransferase: Dhaf_0394.
4. 4-(Cytidine 5'-diphospho)-2-C-methyl-D-erythritol <=> 2-Phospho-4-(cytidine 5'-diphospho)-2-C-methyl-D-erythritol. 4-(Cytidine 5'-diphospho)-2-C-methyl-D-erythritol + ATP <=> 2-Phospho-4-(cytidine 5'-diphospho)-2-C-methyl-D-erythritol + ADP (R05634, EC 2.7.1.148). Catalysed by 4-diphosphocytidyl-2-C-methyl-D-erythritol kinase: Dhaf_0087.
5. 2-Phospho-4-(cytidine 5'-diphospho)-2-C-methyl-D-erythritol <=> 2-C-Methyl-D-erythritol 2,4-cyclodiphosphate. 2-Phospho-4-(cytidine 5'-diphospho)-2-C-methyl-D-erythritol <=> 2-C-Methyl-D-erythritol 2,4-cyclodiphosphate + CMP (R05637, EC 4.6.1.12). Catalysed by 2-C-methyl-D-erythritol 2,4-cyclodiphosphate synthase: Dhaf_0395.
6. 2-C-Methyl-D-erythritol 2,4-cyclodiphosphate <=> 1-Hydroxy-2-methyl-2-butenyl 4-diphosphate. 2-C-Methyl-D-erythritol 2,4-cyclodiphosphate + 2 Reduced ferredoxin <=> 1-Hydroxy-2-methyl-2-butenyl 4-diphosphate + H2O + 2 Oxidized ferredoxin (R08689, EC 1.17.7.1). Catalysed by (E)-4-hydroxy-3-methylbut-2-enyl-diphosphate synthase: Dhaf_3700. Alternatively: 1-Hydroxy-2-methyl-2-butenyl 4-diphosphate + H2O + Oxidized flavodoxin <=> 2-C-Methyl-D-erythritol 2,4-cyclodiphosphate + Reduced flavodoxin (R10859, EC 1.17.7.3). Catalysed by (E)-4-hydroxy-3-methylbut-2-enyl-diphosphate synthase: Dhaf_3700.
7. 1-Hydroxy-2-methyl-2-butenyl 4-diphosphate <=> Isopentenyl diphosphate. 1-Hydroxy-2-methyl-2-butenyl 4-diphosphate + 2 Reduced ferredoxin + 2 H+ <=> Isopentenyl diphosphate + 2 Oxidized ferredoxin + H2O (R05884, EC 1.17.7.4). Catalysed by 4-hydroxy-3-methylbut-2-en-1-yl diphosphate reductase: Dhaf_3385.
8. Isopentenyl diphosphate <=> Dimethylallyl diphosphate. Reaction R01123. No gene is listed for this step.

Cobalamin biosynthesis, aerobic, uroporphyrinogen III => precorrin 2 => cobyrinate a,c-diamide (module M00925, partly present)
1. Uroporphyrinogen III <=> Precorrin 2. Reaction R03194 (Dhaf_0701, Dhaf_3353), as in step 1 of module M00924.
2. Precorrin 2 <=> Precorrin 3A. S-Adenosyl-L-methionine + Precorrin 2 <=> S-Adenosyl-L-homocysteine + Precorrin 3A + H+ (R03948, EC 2.1.1.130). Catalysed by precorrin-2/cobalt-factor-2 C20-methyltransferase: Dhaf_1297.
3. Precorrin 3A <=> Precorrin 3B. Reaction R05217. No gene is listed for this step.
4. Precorrin 3B <=> Precorrin 4. S-Adenosyl-L-methionine + Precorrin 3B <=> S-Adenosyl-L-homocysteine + Precorrin 4 (R05180, EC 2.1.1.131). Catalysed by precorrin-3B C17-methyltransferase / cobalt-factor III methyltransferase: Dhaf_1300.
5. Precorrin 4 <=> Precorrin 5. S-Adenosyl-L-methionine + Precorrin 4 <=> S-Adenosyl-L-homocysteine + Precorrin 5 (R05181, EC 2.1.1.133). Catalysed by precorrin-4/cobalt-precorrin-4 C11-methyltransferase: Dhaf_1298.
6. Precorrin 5 <=> Precorrin 6X. Reaction R05219. No gene is listed for this step.
7. Precorrin 6X <=> Precorrin 6Y. Precorrin 6Y + NADP+ <=> Precorrin 6X + NADPH + H+ (R05150, EC 1.3.1.54). Catalysed by precorrin-6A/cobalt-precorrin-6A reductase: Dhaf_1301.
8. Precorrin 6Y <=> Precorrin 8X. 2 S-Adenosyl-L-methionine + Precorrin 6Y <=> 2 S-Adenosyl-L-homocysteine + Precorrin 8X + CO2 (R05149, EC 2.1.1.132). Catalysed by precorrin-6B C5,15-methyltransferase / cobalt-precorrin-6B C5,C15-methyltransferase: Dhaf_1296.
9. Precorrin 8X <=> Hydrogenobyrinate (R05177, EC 5.4.99.61). Catalysed by precorrin-8X/cobalt-precorrin-8 methylmutase: Dhaf_1303.
10. Hydrogenobyrinate <=> Hydrogenobyrinate a,c diamide. Hydrogenobyrinate + 2 L-Glutamine + 2 ATP + 2 H2O <=> Hydrogenobyrinate a,c diamide + 2 Orthophosphate + 2 L-Glutamate + 2 ADP (R05224, EC 6.3.5.9). Catalysed by cobyrinic acid a,c-diamide synthase: Dhaf_0262, Dhaf_1306.
11. Hydrogenobyrinate a,c diamide <=> Cob(II)yrinate a,c diamide. Reaction R05227. No gene is listed for this step.

Heme biosynthesis, plants and bacteria, glutamate => heme (module M00121, partly present)
1. L-Glutamate <=> L-Glutamyl-tRNA(Glu). tRNA(Glu) + L-Glutamate + ATP <=> L-Glutamyl-tRNA(Glu) + Diphosphate + AMP (R05578, EC 6.1.1.24). Catalysed by nondiscriminating glutamyl-tRNA synthetase: Dhaf_0396.
2. L-Glutamyl-tRNA(Glu) <=> (S)-4-Amino-5-oxopentanoate. L-Glutamyl-tRNA(Glu) + NADPH + H+ <=> (S)-4-Amino-5-oxopentanoate + tRNA(Glu) + NADP+ (R04109, EC 1.2.1.70). Catalysed by glutamyl-tRNA reductase: Dhaf_3355.
3. (S)-4-Amino-5-oxopentanoate <=> 5-Aminolevulinate. 5-Aminolevulinate <=> (S)-4-Amino-5-oxopentanoate (R02272, EC 5.4.3.8). Catalysed by glutamate-1-semialdehyde 2,1-aminomutase: Dhaf_3348.
4. 5-Aminolevulinate <=> Porphobilinogen. 2 5-Aminolevulinate <=> Porphobilinogen + 2 H2O (R00036, EC 4.2.1.24). Catalysed by porphobilinogen synthase: Dhaf_3351.
5. Porphobilinogen <=> Hydroxymethylbilane. 4 Porphobilinogen + H2O <=> Hydroxymethylbilane + 4 Ammonia (R00084, EC 2.5.1.61). Catalysed by hydroxymethylbilane synthase: Dhaf_3354.
6. Hydroxymethylbilane <=> Uroporphyrinogen III. Hydroxymethylbilane <=> Uroporphyrinogen III + H2O (R03165, EC 4.2.1.75). Catalysed by uroporphyrinogen III methyltransferase / synthase: Dhaf_0701, Dhaf_3353.
7. Uroporphyrinogen III <=> Coproporphyrinogen III. Uroporphyrinogen III <=> Coproporphyrinogen III + 4 CO2 (R03197, EC 4.1.1.37). Catalysed by uroporphyrinogen decarboxylase: Dhaf_0196, Dhaf_2640, Dhaf_4642.
8. Coproporphyrinogen III <=> Protoporphyrinogen IX. Reaction R03220 or R06895. No gene is listed for this step.
9. Protoporphyrinogen IX <=> Protoporphyrin. Reaction R03222 or R09489 or R12605. No gene is listed for this step.
10. Protoporphyrin <=> Heme. Reaction R00310. No gene is listed for this step.

Shikimate pathway, phosphoenolpyruvate + erythrose-4P => chorismate (module M00022, partly present)
1. Phosphoenolpyruvate + D-Erythrose 4-phosphate <=> 2-Dehydro-3-deoxy-D-arabino-heptonate 7-phosphate. Phosphoenolpyruvate + D-Erythrose 4-phosphate + H2O <=> 2-Dehydro-3-deoxy-D-arabino-heptonate 7-phosphate + Orthophosphate (R01826, EC 2.5.1.54). Catalysed by 3-deoxy-7-phosphoheptulonate synthase: Dhaf_2517; 3-deoxy-7-phosphoheptulonate synthase: Dhaf_1152, Dhaf_3394.
2. 2-Dehydro-3-deoxy-D-arabino-heptonate 7-phosphate <=> 3-Dehydroquinate. 2-Dehydro-3-deoxy-D-arabino-heptonate 7-phosphate <=> 3-Dehydroquinate + Orthophosphate (R03083, EC 4.2.3.4). Catalysed by 3-dehydroquinate synthase: Dhaf_3533.
3. 3-Dehydroquinate <=> 3-Dehydroshikimate. 3-Dehydroquinate <=> 3-Dehydroshikimate + H2O (R03084, EC 4.2.1.10). Catalysed by 3-dehydroquinate dehydratase II: Dhaf_3520.
4. 3-Dehydroshikimate <=> Shikimate. Reaction R02413. No gene is listed for this step.
5. Shikimate <=> Shikimate 3-phosphate. ATP + Shikimate <=> ADP + Shikimate 3-phosphate (R02412, EC 2.7.1.71). Catalysed by shikimate kinase: Dhaf_3534.
6. Shikimate 3-phosphate <=> 5-O-(1-Carboxyvinyl)-3-phosphoshikimate. Phosphoenolpyruvate + Shikimate 3-phosphate <=> Orthophosphate + 5-O-(1-Carboxyvinyl)-3-phosphoshikimate (R03460, EC 2.5.1.19). Catalysed by 3-phosphoshikimate 1-carboxyvinyltransferase: Dhaf_3392.
7. 5-O-(1-Carboxyvinyl)-3-phosphoshikimate <=> Chorismate. 5-O-(1-Carboxyvinyl)-3-phosphoshikimate <=> Chorismate + Orthophosphate (R01714, EC 4.2.3.5). Catalysed by chorismate synthase: Dhaf_3535.

De novo pyrimidine biosynthesis, glutamine (+ PRPP) => UMP (module M00051, partly present)
1. L-Glutamine <=> Carbamoyl phosphate. 2 ATP + L-Glutamine + HCO3- + H2O <=> 2 ADP + Orthophosphate + L-Glutamate + Carbamoyl phosphate (R00575, EC 6.3.5.5). Catalysed by carbamoyl-phosphate synthase large subunit: Dhaf_0352, Dhaf_3202, Dhaf_4016; carbamoyl-phosphate synthase small subunit: Dhaf_3203, Dhaf_4017.
2. Carbamoyl phosphate <=> N-Carbamoyl-L-aspartate. Carbamoyl phosphate + L-Aspartate <=> Orthophosphate + N-Carbamoyl-L-aspartate (R01397, EC 2.1.3.2). Catalysed by aspartate carbamoyltransferase catalytic subunit: Dhaf_4019.
3. N-Carbamoyl-L-aspartate <=> (S)-Dihydroorotate. (S)-Dihydroorotate + H2O <=> N-Carbamoyl-L-aspartate (R01993, EC 3.5.2.3). Catalysed by dihydroorotase: Dhaf_1798, Dhaf_4018.
4. (S)-Dihydroorotate <=> Orotate. (S)-Dihydroorotate + NAD+ <=> Orotate + H+ + NADH (R01869, EC 1.3.1.14). Catalysed by dihydroorotate dehydrogenase electron transfer subunit: Dhaf_4015; dihydroorotate dehydrogenase (NAD+) catalytic subunit: Dhaf_4014.
5. Orotate + 5-Phospho-alpha-D-ribose 1-diphosphate <=> Orotidine 5'-phosphate. Orotidine 5'-phosphate + Diphosphate <=> Orotate + 5-Phospho-alpha-D-ribose 1-diphosphate (R01870, EC 2.4.2.10). Catalysed by orotate phosphoribosyltransferase: Dhaf_4012.
6. Orotidine 5'-phosphate <=> UMP. Orotidine 5'-phosphate <=> UMP + CO2 (R00965, EC 4.1.1.23). Catalysed by orotidine-5'-phosphate decarboxylase: Dhaf_4013.

Pimeloyl-ACP biosynthesis, BioC-BioH pathway, malonyl-ACP => pimeloyl-ACP (module M00572, partly present)
1. Malonyl-[acyl-carrier protein] <=> Malonyl-[acp] methyl ester. Reaction R09543. No gene is listed for this step.
2. Malonyl-[acp] methyl ester <=> 3-Ketoglutaryl-[acp] methyl ester. Malonyl-[acp] methyl ester + Malonyl-[acyl-carrier protein] <=> 3-Ketoglutaryl-[acp] methyl ester + CO2 + Acyl-carrier protein (R10115, EC 2.3.1.179). Catalysed by 3-oxoacyl-[acyl-carrier-protein] synthase II: Dhaf_3814.
3. 3-Ketoglutaryl-[acp] methyl ester <=> 3-Hydroxyglutaryl-[acp] methyl ester. 3-Ketoglutaryl-[acp] methyl ester + NADPH + H+ <=> 3-Hydroxyglutaryl-[acp] methyl ester + NADP+ (R10116, EC 1.1.1.100). Catalysed by 3-oxoacyl-[acyl-carrier protein] reductase: Dhaf_0608, Dhaf_3341, Dhaf_3817.
4. 3-Hydroxyglutaryl-[acp] methyl ester <=> Enoylglutaryl-[acp] methyl ester. 3-Hydroxyglutaryl-[acp] methyl ester <=> Enoylglutaryl-[acp] methyl ester + H2O (R10117, EC 4.2.1.59). Catalysed by 3-hydroxyacyl-[acyl-carrier-protein] dehydratase: Dhaf_4758.
5. Enoylglutaryl-[acp] methyl ester <=> Glutaryl-[acp] methyl ester. Reaction R10118. No gene is listed for this step.
6. Glutaryl-[acp] methyl ester <=> 3-Ketopimeloyl-[acp] methyl ester. Glutaryl-[acp] methyl ester + Malonyl-[acyl-carrier protein] <=> 3-Ketopimeloyl-[acp] methyl ester + CO2 + Acyl-carrier protein (R10119, EC 2.3.1.179). Catalysed by 3-oxoacyl-[acyl-carrier-protein] synthase II: Dhaf_3814.
7. 3-Ketopimeloyl-[acp] methyl ester <=> 3-Hydroxypimeloyl-[acp] methyl ester. 3-Ketopimeloyl-[acp] methyl ester + NADPH + H+ <=> 3-Hydroxypimeloyl-[acp] methyl ester + NADP+ (R10120, EC 1.1.1.100). Catalysed by 3-oxoacyl-[acyl-carrier protein] reductase: Dhaf_0608, Dhaf_3341, Dhaf_3817.
8. 3-Hydroxypimeloyl-[acp] methyl ester <=> Enoylpimeloyl-[acp] methyl ester. 3-Hydroxypimeloyl-[acp] methyl ester <=> Enoylpimeloyl-[acp] methyl ester + H2O (R10121, EC 4.2.1.59). Catalysed by 3-hydroxyacyl-[acyl-carrier-protein] dehydratase: Dhaf_4758.
9. Enoylpimeloyl-[acp] methyl ester <=> Pimeloyl-[acyl-carrier protein] methyl ester. Reaction R10122. No gene is listed for this step.
10. Pimeloyl-[acyl-carrier protein] methyl ester <=> Pimeloyl-[acyl-carrier protein]. Reaction R09725. No gene is listed for this step.

Pyrimidine deoxyribonucleotide biosynthesis, UDP => dTTP (module M00938, partly present)
1. UDP <=> dUDP. Reaction R02018 (Dhaf_0267), as in step 7 of module M00053.
2. dUDP <=> dUTP. Reaction R02331 (Dhaf_0146), as in step 8 of module M00053.
3. dUTP <=> dUMP. dUTP + H2O <=> dUMP + Diphosphate (R02100, EC 3.6.1.23). Catalysed by dUTP diphosphatase: Dhaf_3666.
4. dUMP <=> dTMP. 5,10-Methylenetetrahydrofolate + dUMP + NADPH + H+ <=> Tetrahydrofolate + dTMP + NADP+ (R06613, EC 2.1.1.148). Catalysed by thymidylate synthase (FAD): Dhaf_0400.
5. dTMP <=> dTDP. ATP + dTMP <=> ADP + dTDP (R02094, EC 2.7.4.9). Catalysed by dTMP kinase: Dhaf_3015.
6. dTDP <=> dTTP. ATP + dTDP <=> ADP + dTTP (R02093, EC 2.7.4.6). Catalysed by nucleoside-diphosphate kinase: Dhaf_0146.

Pyrimidine degradation, uracil => beta-alanine, thymine => 3-aminoisobutanoate (module M00046, partly present)
1. Uracil <=> 5,6-Dihydrouracil. Reaction R00978 or R00977. No gene is listed for this step.
2. 5,6-Dihydrouracil <=> 3-Ureidopropionate. 5,6-Dihydrouracil + H2O <=> 3-Ureidopropionate (R02269, EC 3.5.2.2). Catalysed by dihydropyrimidinase: Dhaf_2960.
3. 3-Ureidopropionate <=> beta-Alanine. 3-Ureidopropionate + H2O <=> beta-Alanine + CO2 + Ammonia (R00905, EC 3.5.1.6). Catalysed by beta-ureidopropionase / N-carbamoyl-L-amino-acid hydrolase: Dhaf_1179.
4. New starting compound: Thymine <=> (R)-5,6-Dihydrothymine. Reaction R01415 or R11026. No gene is listed for this step.
5. (R)-5,6-Dihydrothymine <=> (R)-3-Ureidoisobutyrate. (R)-5,6-Dihydrothymine + H2O <=> (R)-3-Ureidoisobutyrate (R03055, EC 3.5.2.2). Catalysed by dihydropyrimidinase: Dhaf_2960.
6. (R)-3-Ureidoisobutyrate <=> (R)-3-Amino-2-methylpropanoate. (R)-3-Ureidoisobutyrate + H2O <=> (R)-3-Amino-2-methylpropanoate + CO2 + Ammonia (R04666, EC 3.5.1.6). Catalysed by beta-ureidopropionase / N-carbamoyl-L-amino-acid hydrolase: Dhaf_1179.

Assimilatory sulfate reduction, sulfate => H2S (module M00176, partly present)
1. Sulfate <=> Adenylyl sulfate. ATP + Sulfate <=> Diphosphate + Adenylyl sulfate (R00529, EC 2.7.7.4). Catalysed by bifunctional enzyme CysN/CysC: Dhaf_4111; sulfate adenylyltransferase subunit 2: Dhaf_4112.
2. Adenylyl sulfate <=> 3'-Phosphoadenylyl sulfate. ATP + Adenylyl sulfate <=> ADP + 3'-Phosphoadenylyl sulfate (R00509, EC 2.7.1.25). Catalysed by bifunctional enzyme CysN/CysC: Dhaf_4111.
3. 3'-Phosphoadenylyl sulfate <=> Sulfite. Thioredoxin + 3'-Phosphoadenylyl sulfate <=> Thioredoxin disulfide + Sulfite + Adenosine 3',5'-bisphosphate (R02021, EC 1.8.4.8). Catalysed by phosphoadenosine phosphosulfate reductase: Dhaf_4113.
4. Sulfite <=> Hydrogen sulfide. Hydrogen sulfide + 3 NADP+ + 3 H2O <=> Sulfite + 3 NADPH + 3 H+ (R00858, EC 1.8.1.2). Catalysed by anaerobic sulfite reductase subunit C: Dhaf_4107.

Denitrification, nitrate => nitrogen (module M00529, partly present)
1. Nitrate <=> Nitrite. Nitrite + Acceptor + H2O <=> Nitrate + Reduced acceptor (R00798, EC 1.7.99.-). Catalysed by nitrate reductase (cytochrome): Dhaf_1289.
Alternative to step 1: Nitrate <=> Nitrite. 2 Ferrocytochrome + Nitrate <=> 2 Ferricytochrome + Nitrite + H2O (R03071, EC 1.9.6.1). Catalysed by nitrate reductase (cytochrome): Dhaf_1289.
2. Nitrite <=> Nitric oxide. Reaction R00783 or R00785. No gene is listed for this step.
3. Nitric oxide <=> Nitrous oxide. 2 Nitric oxide + 2 Ferrocytochrome c + 2 H+ <=> Nitrous oxide + 2 Ferricytochrome c + H2O (R00294, EC 1.7.2.5). Catalysed by nitric oxide reductase subunit C: Dhaf_2254; nitric oxide reductase subunit B: Dhaf_2253.
4. Nitrous oxide <=> Nitrogen. Nitrogen + 2 Ferricytochrome c + H2O <=> Nitrous oxide + 2 Ferrocytochrome c + 2 H+ (R02804, EC 1.7.2.4). Catalysed by nitrous-oxide reductase: Dhaf_0209.

Fatty acid biosynthesis, initiation (module M00082, partly present)
1. Acetyl-CoA <=> Malonyl-CoA. ATP + Acetyl-CoA + HCO3- <=> ADP + Orthophosphate + Malonyl-CoA (R00742, EC 6.4.1.2). Catalysed by acetyl-CoA carboxylase, biotin carboxylase subunit: Dhaf_3507; acetyl-CoA carboxylase carboxyl transferase subunit alpha: Dhaf_2414; acetyl-CoA carboxylase carboxyl transferase subunit beta: Dhaf_2413.
2. Malonyl-CoA <=> Malonyl-[acyl-carrier protein]. Malonyl-CoA + Acyl-carrier protein <=> CoA + Malonyl-[acyl-carrier protein] (R01626, EC 2.3.1.39). Catalysed by [acyl-carrier-protein] S-malonyltransferase: Dhaf_3818.
3. From the substrate of step 1: Acetyl-CoA <=> Acetyl-[acyl-carrier protein]. Reaction R01624. No gene is listed for this step.
4. Acetyl-[acyl-carrier protein] + Malonyl-[acyl-carrier protein] <=> Acetoacetyl-[acp]. Reaction R04355 (Dhaf_3814), as in step 1 of module M00083.
Alternative to steps 3-4: Acetyl-CoA + Malonyl-[acyl-carrier protein] <=> Acetoacetyl-[acp]. Acetyl-CoA + Malonyl-[acyl-carrier protein] <=> Acetoacetyl-[acp] + CoA + CO2 (R10707, EC 2.3.1.180). Catalysed by 3-oxoacyl-[acyl-carrier-protein] synthase III: Dhaf_3820.

Molybdenum cofactor biosynthesis, GTP => molybdenum cofactor (module M00880, partly present)
1. GTP <=> (8S)-3',8-Cyclo-7,8-dihydroguanosine 5'-triphosphate. GTP + S-Adenosyl-L-methionine + Reduced acceptor <=> (8S)-3',8-Cyclo-7,8-dihydroguanosine 5'-triphosphate + 5'-Deoxyadenosine + L-Methionine + Acceptor (R09394, EC 4.1.99.22). Catalysed by GTP 3',8-cyclase: Dhaf_1400, Dhaf_1930.
2. (8S)-3',8-Cyclo-7,8-dihydroguanosine 5'-triphosphate <=> Precursor Z. (8S)-3',8-Cyclo-7,8-dihydroguanosine 5'-triphosphate + H2O <=> Precursor Z + Diphosphate (R11372, EC 4.6.1.17). Catalysed by cyclic pyranopterin monophosphate synthase: Dhaf_1401.
3. Precursor Z <=> Molybdopterin. Reaction R09395. No gene is listed for this step.
4. Molybdopterin <=> Adenylated molybdopterin. ATP + Molybdopterin <=> Diphosphate + Adenylated molybdopterin (R09726, EC 2.7.7.75). Catalysed by molybdopterin adenylyltransferase: Dhaf_1403.
5. Adenylated molybdopterin <=> Molybdoenzyme molybdenum cofactor. Adenylated molybdopterin + Molybdate <=> Molybdoenzyme molybdenum cofactor + AMP + H2O (R09735, EC 2.10.1.1). Catalysed by molybdopterin molybdotransferase: Dhaf_1541, Dhaf_4098.

Adenine ribonucleotide degradation, AMP => Urate (module M00958, partly present)
1. AMP <=> IMP. Reaction R00181. No gene is listed for this step.
2. IMP <=> Inosine. IMP + H2O <=> Inosine + Orthophosphate (R01126, EC 3.1.3.5). Catalysed by 5'/3'-nucleotidase: Dhaf_2978.
3. From the substrate of step 1: AMP <=> Adenosine. AMP + H2O <=> Adenosine + Orthophosphate (R00183, EC 3.1.3.5). Catalysed by 5'/3'-nucleotidase: Dhaf_2978.
4. Adenosine <=> Inosine. Adenosine + H2O <=> Inosine + Ammonia (R01560, EC 3.5.4.4). Catalysed by purine-nucleoside/S-methyl-5'-thioadenosine phosphorylase / adenosine deaminase: Dhaf_4051.
5. Inosine <=> Hypoxanthine. Inosine + Orthophosphate <=> Hypoxanthine + alpha-D-Ribose 1-phosphate (R01863, EC 2.4.2.1). Catalysed by purine-nucleoside phosphorylase: Dhaf_3448; purine-nucleoside/S-methyl-5'-thioadenosine phosphorylase / adenosine deaminase: Dhaf_4051.
6. Hypoxanthine <=> Xanthine. Reaction R01768 or R01769. No gene is listed for this step.
7. Xanthine <=> Urate. Reaction R02103 or R02107. No gene is listed for this step.

Phenylalanine biosynthesis, chorismate => phenylpyruvate => phenylalanine (module M00024, partly present)
1. Chorismate <=> Prephenate (R01715, EC 5.4.99.5). Catalysed by chorismate mutase: Dhaf_3395; chorismate mutase: Dhaf_3377.
2. Prephenate <=> Phenylpyruvate. Prephenate <=> Phenylpyruvate + H2O + CO2 (R01373, EC 4.2.1.51). Catalysed by prephenate dehydratase: Dhaf_3051.
3. Phenylpyruvate <=> L-Phenylalanine. L-Phenylalanine + 2-Oxoglutarate <=> Phenylpyruvate + L-Glutamate (R00694, EC 2.6.1.1, 2.6.1.9). Catalysed by histidinol-phosphate aminotransferase: Dhaf_1493; aspartate aminotransferase: Dhaf_2311.

Tyrosine biosynthesis, chorismate => HPP => tyrosine (module M00025, partly present)
1. Chorismate <=> Prephenate. Reaction R01715 (Dhaf_3395, Dhaf_3377), as in step 1 of module M00024.
2. Prephenate <=> 3-(4-Hydroxyphenyl)pyruvate. Prephenate + NAD+ <=> 3-(4-Hydroxyphenyl)pyruvate + CO2 + NADH + H+ (R01728, EC 1.3.1.12). Catalysed by prephenate dehydrogenase: Dhaf_3393.
3. 3-(4-Hydroxyphenyl)pyruvate <=> L-Tyrosine. L-Tyrosine + 2-Oxoglutarate <=> 3-(4-Hydroxyphenyl)pyruvate + L-Glutamate (R00734, EC 2.6.1.1, 2.6.1.9). Catalysed by histidinol-phosphate aminotransferase: Dhaf_1493; aspartate aminotransferase: Dhaf_2311.

C10-C20 isoprenoid biosynthesis, bacteria (module M00364, partly present)
1. Dimethylallyl diphosphate + Isopentenyl diphosphate <=> Geranyl diphosphate. Dimethylallyl diphosphate + Isopentenyl diphosphate <=> Diphosphate + Geranyl diphosphate (R01658, EC 2.5.1.1). Catalysed by geranylgeranyl diphosphate synthase, type II: Dhaf_3491.
2. Geranyl diphosphate + Isopentenyl diphosphate <=> trans,trans-Farnesyl diphosphate. Geranyl diphosphate + Isopentenyl diphosphate <=> Diphosphate + trans,trans-Farnesyl diphosphate (R02003, EC 2.5.1.10). Catalysed by geranylgeranyl diphosphate synthase, type II: Dhaf_3491.
3. trans,trans-Farnesyl diphosphate + Isopentenyl diphosphate <=> Geranylgeranyl diphosphate. trans,trans-Farnesyl diphosphate + Isopentenyl diphosphate <=> Diphosphate + Geranylgeranyl diphosphate (R02061, EC 2.5.1.29). Catalysed by geranylgeranyl diphosphate synthase, type II: Dhaf_3491.

Isoleucine biosynthesis, pyruvate => 2-oxobutanoate (module M00535, partly present)
1. Pyruvate <=> (R)-2-Methylmalate. Reaction R07399. No gene is listed for this step.
2. (R)-2-Methylmalate <=> 2-Methylmaleate. (R)-2-Methylmalate <=> 2-Methylmaleate + H2O (R03896, EC 4.2.1.35). Catalysed by 3-isopropylmalate/(R)-2-methylmalate dehydratase large subunit: Dhaf_2485; 3-isopropylmalate/(R)-2-methylmalate dehydratase small subunit: Dhaf_2486.
3. 2-Methylmaleate <=> D-erythro-3-Methylmalate. 2-Methylmaleate + H2O <=> D-erythro-3-Methylmalate (R03898, EC 4.2.1.35). Catalysed by 3-isopropylmalate/(R)-2-methylmalate dehydratase large subunit: Dhaf_2485; 3-isopropylmalate/(R)-2-methylmalate dehydratase small subunit: Dhaf_2486.
4. D-erythro-3-Methylmalate <=> 2-Oxobutanoate. 2-Oxobutanoate + CO2 + NADH + H+ <=> D-erythro-3-Methylmalate + NAD+ (R00994, EC 1.1.1.85). Catalysed by 3-isopropylmalate dehydrogenase: Dhaf_2487.

Dissimilatory sulfate reduction, sulfate => H2S (module M00596, partly present)
1. Sulfate <=> Adenylyl sulfate. Reaction R00529 (Dhaf_4111, Dhaf_4112), as in step 1 of module M00176.
2. Adenylyl sulfate <=> Sulfite. Reaction R08553. No gene is listed for this step.
3. Sulfite <=> Protein-trisulfide. Protein-trisulfide + NAD+ + 3 H2O <=> Protein dithiol + Sulfite + NADH + H+ (R00861, EC 1.8.1.22). Catalysed by dissimilatory sulfite reductase alpha subunit: Dhaf_0252; dissimilatory sulfite reductase beta subunit: Dhaf_0253.
4. Protein-trisulfide <=> Hydrogen sulfide. Hydrogen sulfide + Protein dithiol + 2 p-Benzoquinone <=> Protein-trisulfide + 2 Hydroquinone (R13227, EC 1.8.5.10). Catalysed by [DsrC]-trisulfide reductase subunit M: Dhaf_0256; [DsrC]-trisulfide reductase subunit K: Dhaf_0257; [DsrC]-trisulfide reductase subunit J: Dhaf_0258; [DsrC]-trisulfide reductase subunit O: Dhaf_0259; [DsrC]-trisulfide reductase subunit P: Dhaf_0260.

Thiamine biosynthesis, archaea, AIR (+ NAD+) => TMP/TPP (module M00896, partly present)
1. Glycine + NAD+ <=> ADP-5-ethyl-4-methylthiazole-2-carboxylate. Reaction R12026. No gene is listed for this step.
2. ADP-5-ethyl-4-methylthiazole-2-carboxylate <=> 2-(2-Carboxy-4-methylthiazol-5-yl)ethyl phosphate. Reaction R10711. No gene is listed for this step.
3. New starting compound: Aminoimidazole ribotide <=> 4-Amino-2-methyl-5-(phosphooxymethyl)pyrimidine. Aminoimidazole ribotide + S-Adenosyl-L-methionine <=> 4-Amino-2-methyl-5-(phosphooxymethyl)pyrimidine + 5'-Deoxyadenosine + L-Methionine + Formate + CO (R03472, EC 4.1.99.17). Catalysed by phosphomethylpyrimidine synthase: Dhaf_2518.
4. 4-Amino-2-methyl-5-(phosphooxymethyl)pyrimidine <=> 4-Amino-5-hydroxymethyl-2-methylpyrimidine diphosphate. Reaction R04509 (Dhaf_2522), as in step 3 of module M00899.
5. 4-Amino-5-hydroxymethyl-2-methylpyrimidine diphosphate + 2-(2-Carboxy-4-methylthiazol-5-yl)ethyl phosphate <=> Thiamin monophosphate. 4-Amino-5-hydroxymethyl-2-methylpyrimidine diphosphate + 2-(2-Carboxy-4-methylthiazol-5-yl)ethyl phosphate <=> Thiamin monophosphate + Diphosphate + CO2 (R10712, EC 2.5.1.3). Catalysed by thiamine-phosphate pyrophosphorylase: Dhaf_2520.
6. Thiamin monophosphate <=> Thiamin diphosphate. Reaction R00617. No gene is listed for this step.

Methionine degradation (module M00035, partly present)
1. L-Methionine <=> S-Adenosyl-L-methionine. Orthophosphate + Diphosphate + S-Adenosyl-L-methionine <=> ATP + L-Methionine + H2O (R00177, EC 2.5.1.6). Catalysed by S-adenosylmethionine synthetase: Dhaf_3891.
2. S-Adenosyl-L-methionine <=> S-Adenosyl-L-homocysteine. Reaction R04858. No gene is listed for this step.
3. S-Adenosyl-L-homocysteine <=> L-Homocysteine. S-Adenosyl-L-homocysteine + H2O <=> Adenosine + L-Homocysteine (R00192, EC 3.13.2.1). Catalysed by adenosylhomocysteinase: Dhaf_3048.
4. L-Serine + L-Homocysteine <=> L-Cystathionine. Reaction R01290. No gene is listed for this step.

Glycogen degradation, glycogen => glucose-6P (module M00855, partly present)
1. Starch <=> D-Glucose 1-phosphate. Starch + Orthophosphate <=> Amylose + D-Glucose 1-phosphate (R02111, EC 2.4.1.1). Catalysed by glycogen phosphorylase: Dhaf_3199; 4-alpha-glucanotransferase: Dhaf_3195.
2. D-Glucose 1-phosphate <=> D-Glucose 6-phosphate (R08639, EC 5.4.2.2). Catalysed by phosphoglucomutase: Dhaf_2815.

Guanine ribonucleotide degradation, GMP => Urate (module M00959, partly present)
1. GMP <=> Guanosine. GMP + H2O <=> Guanosine + Orthophosphate (R01227, EC 3.1.3.5). Catalysed by 5'/3'-nucleotidase: Dhaf_2978.
2. Guanosine <=> Guanine. Guanosine + Orthophosphate <=> Guanine + alpha-D-Ribose 1-phosphate (R02147, EC 2.4.2.1). Catalysed by purine-nucleoside phosphorylase: Dhaf_3448; purine-nucleoside/S-methyl-5'-thioadenosine phosphorylase / adenosine deaminase: Dhaf_4051.
